Pyruvate metabolism in Thiobacillus denitrificans (strain ATCC 25259)
Subsystem of Path2Models BMID000000140275, a genome-scale metabolic model of Thiobacillus denitrificans (strain ATCC 25259). It holds 36 reactions and 44 genes.
The model assigns no subsystems; reactions are grouped by the KEGG pathway of their KEGG reaction, so a group may be only a fragment of its pathway. Arrows are two-way because the pipeline did not curate directions.

1. ATP:acetate phosphotransferase (MNXR390_i), EC 2.7.2.1, 2.7.2.15
   acetyl phosphate(2-) + ADP <-> acetate + ATP  (intracellular)
   Genes: Tbd_0832 or MetaCyc_GHWG_853_MONOMER
   KEGG R00315

2. ATP:acetate adenylyltransferase (MNXR56306_i), EC 6.2.1.1
   H(+) + acetate + ATP <-> diphosphate(3-) + acetyl AMP  (intracellular)
   Genes: Tbd_0504
   KEGG R00316

3. acetyl adenylate:CoA acetyltransferase (MNXR56276_i), EC 6.2.1.1
   H(+) + AMP + acetyl-CoA(4-) <-> CoA + acetyl AMP  (intracellular)
   Genes: Tbd_0504
   KEGG R00236

4. ATP:pyruvate,phosphate phosphotransferase (MNXR4389_i), EC 2.7.9.1
   pyruvate + ATP + phosphate <-> H(+) + diphosphate(3-) + AMP + phosphoenolpyruvate  (intracellular)
   Genes: Tbd_0368 or MetaCyc_GHWG_371_MONOMER
   KEGG R00206

5. ATP:pyruvate 2-O-phosphotransferase (MNXR4545_i), EC 2.7.1.40
   pyruvate + ATP <-> H(+) + ADP + phosphoenolpyruvate  (intracellular)
   Genes: Tbd_0162 or Tbd_0590 or Tbd_0618 or MetaCyc_GHWG_165_MONOMER
   KEGG R00200

6. phosphate:oxaloacetate carboxy-lyase (adding phosphate;phosphoenolpyruvate-forming) (MNXR4381_i), EC 4.1.1.31
   H(+) + oxaloacetate + phosphate <-> CO(2) + H2O + phosphoenolpyruvate  (intracellular)
   Genes: Tbd_0630
   KEGG R00345

7. pyruvate:thiamin diphosphate acetaldehydetransferase (decarboxylating) (MNXR59103_i), EC 1.2.4.1, 2.2.1.6, 4.1.1.1
   H(+) + H(+) + pyruvate + Thiamine diphosphate <-> CO(2) + 2-Hydroxyethyl-ThPP  (intracellular)
   Genes: Tbd_0654 or Tbd_0655 or Tbd_0662 or Tbd_1876 or Tbd_1990 or Tbd_1991 or Tbd_0652 or MetaCyc_GHWG_669_MONOMER
   KEGG R00014

8. R03270 (MNXR59470_i), EC 1.2.4.1
   H(+) + [Dihydrolipoyllysine-residue acetyltransferase] S-acetyldihydrolipoyllysine + Thiamine diphosphate <-> 2-Hydroxyethyl-ThPP + Enzyme N6-(lipoyl)lysine  (intracellular)
   Genes: Tbd_0654 or Tbd_0655 or Tbd_0652
   KEGG R03270

9. enzyme N6-(dihydrolipoyl)lysine:NAD+ oxidoreductase (MNXR60456_i), EC 1.8.1.4
   H(+) + NADH(2-) + Enzyme N6-(lipoyl)lysine <-> dihydrolipoylprotein + NAD(+)  (intracellular)
   Genes: Tbd_0652 or Tbd_1188 or Tbd_1189 or Tbd_0654 or Tbd_0655
   KEGG R07618

10. acetyl-CoA:enzyme N6-(dihydrolipoyl)lysine S-acetyltransferase (MNXR15075_i), EC 2.3.1.12
   dihydrolipoylprotein + acetyl-CoA(4-) <-> CoA + [Dihydrolipoyllysine-residue acetyltransferase] S-acetyldihydrolipoyllysine  (intracellular)
   Genes: Tbd_0652 or Tbd_0654 or Tbd_0655
   KEGG R02569

11. (R)-Lactate:NAD+ oxidoreductase (MNXR3212_i), EC 1.1.1.28
   H(+) + NADH(2-) + pyruvate <-> (R)-lactate + NAD(+)  (intracellular)
   Genes: Tbd_1998
   KEGG R00704

12. (R)-S-Lactoylglutathione hydrolase (MNXR2772_i), EC 3.1.2.6
   H(+) + (R)-lactate + glutathione <-> (R)-S-lactoylglutathionate(1-) + H2O  (intracellular)
   Genes: Tbd_1665 or MetaCyc_GHWG_1696_MONOMER
   KEGG R01736

13. (R)-S-Lactoylglutathione methylglyoxal-lyase (isomerizing) (MNXR3231_i), EC 4.4.1.5
   methylglyoxal + glutathione <-> (R)-S-lactoylglutathionate(1-)  (intracellular)
   Genes: Tbd_2343 or MetaCyc_GHWG_2392_MONOMER
   KEGG R02530

14. (S)-malate:NAD+ oxidoreductase (decarboxylating) (MNXR3470_i), EC 1.1.1.38, 1.1.1.39, 1.1.1.40, 4.1.1.3
   NAD(+) + (S)-malate <-> NADH(2-) + CO(2) + pyruvate  (intracellular)
   Genes: Tbd_1181 or MetaCyc_GHWG_1209_MONOMER
   KEGG R00214

15. (S)-Malate:NADP+ oxidoreductase(oxaloacetate-decarboxylating) (MNXR3471_i), EC 1.1.1.38, 1.1.1.39, 1.1.1.40, 4.1.1.3
   CO(2) + pyruvate + NADPH <-> NADP(+) + (S)-malate  (intracellular)
   Genes: Tbd_1181 or MetaCyc_GHWG_1209_MONOMER
   KEGG R00216

16. (S)-malate hydro-lyase (fumarate-forming) (MNXR2338_i), EC 4.2.1.2
   H2O + fumarate(2-) <-> (S)-malate  (intracellular)
   Genes: MetaCyc_GHWG_2166_MONOMER
   KEGG R01082

17. acetyl-CoA:glyoxylate C-acetyltransferase (thioester-hydrolysing, carboxymethyl-forming) (MNXR3388_i), EC 2.3.3.9, 4.1.3.2
   H2O + acetyl-CoA(4-) + glyoxylate <-> H(+) + CoA + (S)-malate  (intracellular)
   KEGG R00472

18. (S)-malate:NAD+ oxidoreductase (MNXR3464_i), EC 1.1.1.299, 1.1.1.37, 1.1.1.38
   H(+) + NADH(2-) + oxaloacetate <-> NAD(+) + (S)-malate  (intracellular)
   KEGG R00342

19. (S)-Lactate:NAD+ oxidoreductase (MNXR3215_i), EC 1.1.1.27
   H(+) + NADH(2-) + pyruvate <-> (S)-lactate + NAD(+)  (intracellular)
   KEGG R00703

20. acetaldehyde:NAD+ oxidoreductase (CoA-acetylating) (MNXR353_i), EC 1.2.1.10
   H(+) + NADH(2-) + acetyl-CoA(4-) <-> CoA + acetaldehyde + NAD(+)  (intracellular)
   KEGG R00228

21. pyruvate:ferredoxin 2-oxidoreductase (CoA-acetylating) (MNXR56605_i), EC 1.2.7.-, 1.2.7.1
   H(+) + CO(2) + reduced ferredoxin + acetyl-CoA(4-) <-> CoA + oxidized ferredoxin + pyruvate  (intracellular)
   Genes: Tbd_0652 or Tbd_0654 or Tbd_0655 or Tbd_2468
   KEGG R01196

22. Pyruvate:carbon-dioxide ligase (ADP-forming) (MNXR4112_i), EC 6.4.1.1
   pyruvate + ATP + bicarbonate <-> H(+) + oxaloacetate + ADP + phosphate  (intracellular)
   Genes: Tbd_1555 or Tbd_1556
   KEGG R00344

23. ATP:oxaloacetate carboxy-lyase (transphosphorylating;phosphoenolpyruvate-forming) (MNXR4383_i), EC 4.1.1.49
   CO(2) + ADP + phosphoenolpyruvate <-> ATP + oxaloacetate  (intracellular)
   Genes: Tbd_0630
   KEGG R00341

24. GTP:oxaloacetate carboxy-lyase (adding GTP;phosphoenolpyruvate-forming) (MNXR55831_i), EC 4.1.1.32
   H(+) + oxaloacetate + GTP <-> CO(2) + GDP(2-) + phosphoenolpyruvate  (intracellular)
   Genes: Tbd_0630
   KEGG R00431

25. ITP:oxaloacetate carboxy-lyase (adding ITP; phosphoenolpyruvate-forming) (MNXR57656_i), EC 4.1.1.32, 4.1.1.49
   H(+) + CO(2) + phosphoenolpyruvate + IDP <-> ITP(3-) + oxaloacetate  (intracellular)
   Genes: Tbd_0630
   KEGG R00726

26. oxaloacetate carboxy-lyase (pyruvate-forming) (MNXR3932_i), EC 1.1.1.38, 1.1.1.40, 4.1.1.-, 4.1.1.3
   H(+) + oxaloacetate <-> CO(2) + pyruvate  (intracellular)
   Genes: Tbd_1555 or Tbd_1556 or MetaCyc_GHWG_1586_MONOMER
   KEGG R00217, R00219

27. ATP:pyruvate,water phosphotransferase (MNXR4414_i), EC 2.7.9.2
   H2O + pyruvate + ATP <-> 2 H(+) + AMP + phosphoenolpyruvate + phosphate  (intracellular)
   Genes: Tbd_0618 or Tbd_0162 or MetaCyc_GHWG_633_MONOMER
   KEGG R00199

28. NTP:pyruvate O2-phosphotransferase (MNXR15015_i), EC 2.7.1.40
   pyruvate + ribonucleoside triphosphate <-> ribonucleoside diphosphate + phosphoenolpyruvate  (intracellular)
   Genes: Tbd_0162 or Tbd_0618
   KEGG R02320

29. Acetyl-CoA:formate C-acetyltransferase (MNXR4175_i), EC 1.97.1.4, 2.3.1.54
   CoA + pyruvate <-> acetyl-CoA(4-) + formate  (intracellular)
   Genes: Tbd_0652 or Tbd_0654 or Tbd_0655
   KEGG R00212

30. acetyl-CoA:3-methyl-2-oxobutanoate C-acetyltransferase (thioester-hydrolysing, carboxymethyl-forming) (MNXR3135_i), EC 2.3.3.13, 4.1.3.12
   H2O + acetyl-CoA(4-) + 3-methyl-2-oxobutanoate <-> H(+) + CoA + (2S)-2-isopropylmalate(2-)  (intracellular)
   Genes: Tbd_1986 or MetaCyc_GHWG_2029_MONOMER
   KEGG R01213

31. Acetyl-CoA:carbon-dioxide ligase (ADP-forming) (MNXR358_i), EC 6.4.1.2
   H(+) + malonyl-CoA(5-) + ADP + phosphate <-> acetyl-CoA(4-) + ATP + bicarbonate  (intracellular)
   Genes: Tbd_0181 or Tbd_0182 or Tbd_0588 or Tbd_1912
   KEGG R00742

32. Acetate:CoA ligase (ADP-forming) (MNXR9724_i), EC 6.2.1.13
   CoA + acetate + ATP <-> acetyl-CoA(4-) + ADP + phosphate  (intracellular)
   Genes: Tbd_0504
   KEGG R00229

33. acetyl-CoA:phosphate acetyltransferase (MNXR4502_i), EC 2.3.1.8
   CoA + acetyl phosphate(2-) <-> acetyl-CoA(4-) + phosphate  (intracellular)
   KEGG R00230

34. diphosphate:acetate phosphotransferase (MNXR8294_i), EC 2.7.2.12
   acetyl phosphate(2-) + phosphate <-> diphosphate(3-) + acetate  (intracellular)
   Genes: Tbd_0832
   KEGG R00320

35. Acetyl phosphate phosphohydrolase (MNXR461_i), EC 3.6.1.7
   H2O + acetyl phosphate(2-) <-> H(+) + acetate + phosphate  (intracellular)
   Genes: Tbd_0859
   KEGG R00317

36. Succinate:ubiquinone oxidoreductase (MNXR35686_i), EC 1.3.5.1
   succinate(2-) + Ubiquinone <-> Ubiquinol + fumarate(2-)  (intracellular)
   Genes: Tbd_1182 or Tbd_1183 or Tbd_1184 or Tbd_1185
   KEGG R02164

Genes: Tbd_0654, Tbd_0655, Tbd_0662, Tbd_1876, Tbd_1990, Tbd_1991, Tbd_0652, MetaCyc_GHWG_669_MONOMER, Tbd_0162, Tbd_0590, Tbd_0618, MetaCyc_GHWG_165_MONOMER, Tbd_1188, Tbd_1189, Tbd_1555, Tbd_1556, Tbd_1986, MetaCyc_GHWG_2029_MONOMER, Tbd_0832, MetaCyc_GHWG_853_MONOMER, Tbd_0630, Tbd_0368, MetaCyc_GHWG_371_MONOMER, MetaCyc_GHWG_633_MONOMER, Tbd_2343, MetaCyc_GHWG_2392_MONOMER, Tbd_1998, Tbd_1665, MetaCyc_GHWG_1696_MONOMER, Tbd_1181, MetaCyc_GHWG_1209_MONOMER, Tbd_0504, Tbd_0181, Tbd_0182, Tbd_0588, Tbd_1912, Tbd_0859, Tbd_2468, MetaCyc_GHWG_1586_MONOMER, Tbd_1182, Tbd_1183, Tbd_1184, Tbd_1185, MetaCyc_GHWG_2166_MONOMER